Model Exported from COBRA Toolbox (duartetorreserick/Genome-scale_metabolic_reconstruction): Glycine, serine and threonine metabolism
Organism: an organism or community that the file does not name
6 reactions and 7 genes.
The model file names no subsystems; reactions are grouped by the subsystem or pathway that their identifiers have in BiGG, VMH, KEGG or MetaCyc, so a group may be only a fragment of its pathway.

1. 3-PHOSPHOGLYCERATE-PHOSPHATASE-RXN, EC 3.1.3.38
   H2O + 3-phospho-D-glycerate → phosphate + (R)-glycerate  (cytosol)

2. 5.1.1.18-RXN
   L-serine → D-serine  (cytosol)
   Genes: G_PHVUL.002G288200

3. D-serine ammonia-lyase, EC 4.3.1.18
   D-serine → pyruvate + ammonium  (cytosol)
   Genes: G_PHVUL.002G288200

4. 1.4.3.19-RXN
   H2O + oxygen + glycine → ammonium + glyoxylate + hydrogen peroxide  (cytosol)
   Genes: G_PHVUL.L001686

5. L-Serine hydro-lyase (adding indoleglycerol-phosphate), EC 4.2.1.20
   L-serine + (1S,2R)-1-C-(indol-3-yl)glycerol 3-phosphate ⇌ H2O + D-glyceraldehyde 3-phosphate + L-tryptophan  (cytosol)
   Genes: G_PHVUL.002G048100 or G_PHVUL.006G037600 or G_PHVUL.006G040500 or G_PHVUL.001G156200 or G_PHVUL.004G048300

6. 4.3.1.17-RXN
   L-serine → pyruvate + ammonium  (cytosol)
   Genes: G_PHVUL.002G288200